Biotin metabolism in an organism or community that the file does not name
Subsystem of Oleispira_sp_MAG_01_testmultiplegenomes (TheMEMOLab/SalmonMicrobialGenomeAtlas_SMGA), a genome-scale metabolic model of an organism or community that the file does not name. It holds 6 reactions and 5 genes.

1. 8-amino-7-oxononanoate synthase (AOXSr), EC 2.3.1.47
   L-alanine + H+ + Pimeloyl-CoA ⇌ 8-Amino-7-oxononanoate + CO2 + CoA  (cytosol)
   Genes: Oleispira_sp._MAG_01__testmultiplegenomes.RAST.CDS.2986

2. adenosylmethionine-8-amino-7-oxononanoate transaminase (AMAOTr), EC 2.6.1.62
   8-Amino-7-oxononanoate + S-Adenosyl-L-methionine ⇌ S-Adenosyl-4-methylthio-2-oxobutanoate + 7,8-Diaminononanoate  (cytosol)
   Genes: Oleispira_sp._MAG_01__testmultiplegenomes.RAST.CDS.2987

3. dethiobiotin synthase (DBTS), EC 6.3.3.3
   ATP + CO2 + 7,8-Diaminononanoate → ADP + Dethiobiotin + 3 H+ + phosphate  (cytosol)
   Genes: Oleispira_sp._MAG_01__testmultiplegenomes.RAST.CDS.2983

4. biotin-[acetyl-CoA-carboxylase] ligase, irreversible (BACCLi)
   Biotinyl-5-AMP + Diphosphate → ATP + Biotin + H+  (cytosol)
   Genes: Oleispira_sp._MAG_01__testmultiplegenomes.RAST.CDS.937

5. Holocarboxylase Synthestase (Biotin Protein Ligase) (BTNPL)
   Apocarboxylase (Lys residue) + Biotinyl-5-AMP → AMP + Holocarboxylase (biotin covalent bound to Lys residue of apoC) + H+  (cytosol)
   Genes: Oleispira_sp._MAG_01__testmultiplegenomes.RAST.CDS.937

6. biotin-carboxyl-carrier-protein:carbon-dioxide ligase (ADP-forming) (BTNCLi)
   Holocarboxylase (biotin covalent bound to Lys residue of apoC) + ATP + Bicarbonate → ADP + Carboxybiotin-carboxyl-carrier protein + H+ + phosphate  (cytosol)
   Genes: Oleispira_sp._MAG_01__testmultiplegenomes.RAST.CDS.937 and Oleispira_sp._MAG_01__testmultiplegenomes.RAST.CDS.1470 and Oleispira_sp._MAG_01__testmultiplegenomes.RAST.CDS.1470

Genes: Oleispira_sp._MAG_01__testmultiplegenomes.RAST.CDS.2987, Oleispira_sp._MAG_01__testmultiplegenomes.RAST.CDS.2986, Oleispira_sp._MAG_01__testmultiplegenomes.RAST.CDS.937, Oleispira_sp._MAG_01__testmultiplegenomes.RAST.CDS.1470, Oleispira_sp._MAG_01__testmultiplegenomes.RAST.CDS.2983